A KEGG organism pathway
Organism: Aeromonas hydrophila subsp. hydrophila ATCC 7966 (Prokaryotes > Bacteria > other Gammaproteobacteria > Aeromonas)
Genes are placed on KEGG's reference pathway by orthology. The organism may not use every step.

Genes:
- wecA (AHA_2889): undecaprenyl-phosphate alpha-N-acetylglucosaminyl 1-phosphatetransferase [K02851; EC 2.7.8.33, 2.7.8.35]

Name of this pathway: O-Antigen repeat unit biosynthesis - Aeromonas hydrophila subsp. hydrophila ATCC 7966
KEGG pathway aha00542
Class: Metabolism > Glycan biosynthesis and metabolism

O-antigen is a repetitive glycan polymer synthesized as the most variable part in the lipopolysaccharide (LPS) biosynthesis (map00541). Structural diversity of O-antigen repeat units results from genetic diversity as summarized here for completely sequenced Escherichia coli genomes, many of which are for pathogenic strains.
